Published model iKF1028: Reactions with no subsystem (part 3 of 3)
Organism: an organism that the file does not name
755 reactions.

reaction | equation | compartment | EC | gene rule | PMID
Acetoacetate carboxy-lyase | Acetoacetate -> CO2 + Acetone | cytosol | - | - | -
2-Nitropropane:oxygen 2-oxidoreductase | Oxygen + 2 2-Nitropropane <-> 2 H+ + 2 Nitrite + 2 Acetone | cytosol | - | - | -
ammonium-hydroxide:NADP+ oxidoreductase (R) | 3 NADH + 4 H+ + Nitrite -> H2O + 3 NAD+ + NH4OH | cytosol | - | - | -
Hexadecanoyl-[acyl-carrier protein:malonyl-CoA C-acyltransferase(decarboxylating, oxoacyl- and enoyl-reducing and thioester-hydrolysing) | NADH + H+ + Hexadecenoyl-ACP (n-C16:1ACP) -> NAD+ + palmACP | cytosol | - | - | -
3-oxoacyl-[acyl-carrier-protein] synthase (n-C18:1) | H+ + Hexadecenoyl-ACP (n-C16:1ACP) + Malonyl-[acyl-carrier protein] -> CO2 + ACP + 3-oxo-cis-vacc-11-enoyl-[acyl-carrier protein] | cytosol | - | - | -
3-oxoacyl-[acyl-carrier-protein] reductase (n-C18:1) | NADPH + H+ + 3-oxo-cis-vacc-11-enoyl-[acyl-carrier protein] -> NADP+ + (R)-3-hydroxy-cis-vacc-11-enoyl-[acyl-carrier protein] | cytosol | - | - | -
3-hydroxyacyl-[acyl-carrier-protein] dehydratase (n-C18:1) | (R)-3-hydroxy-cis-vacc-11-enoyl-[acyl-carrier protein] -> H2O + trans-3-cis-11-vacceoyl-[acyl-carrier protein] | cytosol | - | - | -
enoyl-[acyl-carrier-protein] reductase (NADH) (n-C18:1) | NADH + H+ + trans-3-cis-11-vacceoyl-[acyl-carrier protein] -> NAD+ + Octadecenoyl-ACP (n-C18:1ACP) | cytosol | - | - | -
Octadecanoyl-[acyl-carrier protein] synthase | NADH + H+ + Octadecenoyl-ACP (n-C18:1ACP) -> NAD+ + Octadecanoyl-ACP (n C18:0 ACP) | cytosol | - | - | -
Decanoyl-[acyl-carrier protein]:malonyl-CoA C-acyltransferase(decarboxylating, oxoacyl- and enoyl-reducing and thioester-hydrolysing) (R) | NADH + H+ + trans-Dec-2-enoyl-[acyl-carrier protein] -> NAD+ + Decanoyl-[acyl-carrier protein] | cytosol | - | - | -
Decanoyl-[acyl-carrier protein]:malonyl-[acyl-carrier-protein] C-acyltransferase | H+ + Malonyl-[acyl-carrier protein] + Decanoyl-[acyl-carrier protein] -> CO2 + ACP + 3-Oxododecanoyl-[acyl-carrier protein] | cytosol | - | - | -
(3R)-3-Hydroxydodecanoyl-[acyl-carrier-protein]:NADP+ oxidoreductase | NADPH + H+ + 3-Oxododecanoyl-[acyl-carrier protein] -> NADP+ + (R)-3-Hydroxydodecanoyl-[acyl-carrier protein] | cytosol | - | - | -
(3R)-3-Hydroxydodecanoyl-[acyl-carrier-protein] hydro-lyase | (R)-3-Hydroxydodecanoyl-[acyl-carrier protein] -> H2O + trans-Dodec-2-enoyl-[acyl-carrier protein] | cytosol | - | - | -
Dodecanoyl-[acyl-carrier protein]: malonyl-CoA C-acyltransferase(decarboxylating, oxoacyl- and enoyl-reducing andthioester-hydrolysing) | NADH + H+ + trans-Dodec-2-enoyl-[acyl-carrier protein] -> NAD+ + Dodecanoyl-ACP (n-C12:0ACP) | cytosol | - | - | -
rhamnosyltransferase chain A | CoA + (R)-3-Hydroxydecanoyl-[acyl-carrier protein] -> (S)-Hydroxydecanoyl-CoA + ACP | cytosol | - | - | -
(S)-Hydroxydecanoyl-CoA hydro-lyase | (S)-Hydroxydecanoyl-CoA -> H2O + trans-Dec-2-enoyl-CoA | cytosol | - | - | -
trans-Dec-2-enoyl-CoA reductase | NADPH + H+ + trans-Dec-2-enoyl-CoA -> NADP+ + Decanoyl-CoA (n-C10:0CoA) | cytosol | - | - | -
poly(3-hydroxyalkanoic acid) synthase | 2 (S)-Hydroxydecanoyl-CoA -> CoA + beta-hydroxydecanoyl-beta-hydroxydecanoyl-S-CoA | cytosol | - | - | -
unknown enzyme | H2O + beta-hydroxydecanoyl-beta-hydroxydecanoyl-S-CoA -> CoA + 3-hydroxydecanoyl-3-hydroxydecanoate | cytosol | - | - | -
Heptadecanoyl-[acyl-carrier-protein]:malonyl-[acyl-carrier-protein]  C-acyltransferase | H+ + Malonyl-[acyl-carrier protein] + Heptadec-ACP (n-C17:0 ACP) -> CO2 + ACP + 3-Oxoninadecanoyl-ACP | cytosol | - | - | -
(3R)-3-Hydroxyninadecanoyl-[acyl-carrier-protein]:NADP+ oxidoreductase | NADPH + H+ + 3-Oxoninadecanoyl-ACP -> NADP+ + R-3-hydroxy-ninadecanoyl-ACP | cytosol | - | - | -
(3R)-3-Hydroxyninadecanoyl-[acyl-carrier-protein] hydro-lyase | R-3-hydroxy-ninadecanoyl-ACP -> H2O + Ninadecenoyl-ACP (n-C19:1ACP) | cytosol | - | - | -
Ninadecenoyl-ACP (n-C19:1ACP) 2-Oxidation | NADH + Oxygen + H+ + Ninadecenoyl-ACP (n-C19:1ACP) -> 2 H2O + NAD+ + CO2 + 2-hydroxy-Octadec-ACP(n-C18:1) | cytosol | - | - | -
(3R)-3-Hydroxytetradecanoyl-[acyl-carrier-protein]:NADP+ oxidoreductase | NADPH + H+ + 3-Oxotetradecanoyl-[acyl-carrier protein] -> NADP+ + (R)-3-Hydroxytetradecanoyl-[acyl-carrier protein] | cytosol | - | - | -
(3R)-3-Hydroxypalmitoyl-[acyl-carrier-protein] hydro-lyase | (R)-3-Hydroxytetradecanoyl-[acyl-carrier protein] -> H2O + trans-Tetradec-2-enoyl-[acp] | cytosol | - | - | -
Tetradecanoyl-[acyl-carrier protein]:malonyl-CoA C-acyltransferase(decarboxylating, oxoacyl- and enoyl-reducing) | NADH + H+ + trans-Tetradec-2-enoyl-[acp] -> NAD+ + Myristoyl-ACP (n-C14:0ACP) | cytosol | - | - | -
Tetradecanoyl-[acyl-carrier-protein]:malonyl-[acyl-carrier-protein]  C-acyltransferase | H+ + Malonyl-[acyl-carrier protein] + Myristoyl-ACP (n-C14:0ACP) -> CO2 + ACP + 3-Oxohexadecanoyl-[acyl-carrier protein] | cytosol | - | - | -
(3R)-3-Hydroxyhexadecanoyl-[acyl-carrier-protein]:NADP+ oxidoreductase | NADPH + H+ + 3-Oxohexadecanoyl-[acyl-carrier protein] -> NADP+ + R-3-hydroxy-hexadecanoyl-ACP | cytosol | - | - | -
(3R)-3-Hydroxyhexadecanoyl-[acyl-carrier-protein] hydro-lyase | R-3-hydroxy-hexadecanoyl-ACP -> H2O + Hexadecenoyl-ACP (n-C16:1ACP) | cytosol | - | - | -
5,6-Dihydrouracil amidohydrolase | H2O + 5,6-Dihydrouracil <-> H+ + 3-Ureidopropionate | cytosol | - | - | -
myo-Inositol:NAD+ 2-oxidoreductase | NAD+ + myo-Inositol <-> NADH + 2,4,6/3,5-Pentahydroxycyclohexanone | cytosol | - | - | -
2,4,6/3,5-Pentahydroxycyclohexanone hydro-lyase | 2,4,6/3,5-Pentahydroxycyclohexanone <-> H2O + 3,5/4-Trihydroxycyclohexa-1,2-dione | cytosol | - | - | -
ATP:nucleoside-diphosphate phosphatransferase | ATP + UDP <-> ADP + UTP | cytosol | - | - | -
UTP:alpha-D-glucose-1-phosphate uridylyltransferase | UTP + H+ + D-Glucose 1-phosphate <-> Diphosphate + UDPglucose | cytosol | - | - | -
UDPglucose 4-epimerase | UDPglucose <-> UDP-D-galactose | cytosol | - | - | -
UDPglucose:D-glucose-6-phosphate 1-alpha-D-glucosyltransferase | UDPglucose + D-Glucose 6-phosphate -> UDP + alpha,alpha'-Trehalose 6-phosphate | cytosol | - | - | -
Trehalose-6-phosphate phosphohydrolase | H2O + alpha,alpha'-Trehalose 6-phosphate -> Orthophosphate + alpha,alpha-Trehalose | cytosol | - | - | -
alpha,alpha-Trehalose glucohydrolase | H2O + alpha,alpha-Trehalose -> 2 D-Glucose | cytosol | - | - | -
ATP:D-glucose 6-phosphotransferase | ATP + D-Glucose -> ADP + H+ + D-Glucose 6-phosphate | cytosol | - | - | -
D-Glucose-6-phosphate:NADP+ 1-oxoreductase | NADP+ + D-Glucose 6-phosphate <-> NADPH + H+ + D-Glucono-1,5-lactone 6-phosphate | cytosol | - | - | -
6-Phospho-D-glucono-1,5-lactone lactonohydrolase | H2O + D-Glucono-1,5-lactone 6-phosphate -> H+ + 6-Phospho-D-gluconate | cytosol | - | - | -
6-Phospho-D-gluconate:NADP+ 2-oxidoreductase (decarboxylating) | NADP+ + 6-Phospho-D-gluconate -> NADPH + CO2 + D-Ribulose 5-phosphate | cytosol | - | - | -
6-Phospho-D-gluconate hydro-lyase | 6-Phospho-D-gluconate -> H2O + 2-Dehydro-3-deoxy-6-phospho-D-gluconate | cytosol | - | - | -
alpha-D-Glucose 6-phosphate ketol-isomerase | D-Glucose 6-phosphate <-> beta-D-Glucose 6-phosphate | cytosol | - | - | -
Sucrose 6-phosphate fructohydrolase | H2O + 2 H+ + Sucrose 6-phosphate <-> D-Glucose 6-phosphate + D-Fructose | cytosol | - | - | -
alpha-D-Glucose 1-phosphate 1,6-phosphomutase | 2 H+ + D-Glucose 1-phosphate <-> D-Glucose 6-phosphate | cytosol | - | - | -
phosphoglucomutase | D-Glucose 1-phosphate <-> D-Glucose 6-phosphate | cytosol | - | - | -
D-Mannitol:NAD+ 2-oxidoreductase | NAD+ + Mannitol <-> NADH + H+ + D-Fructose | cytosol | - | - | -
ATP:D-fructose 6-phosphotransferase | ATP + D-Fructose -> ADP + H+ + D-Fructose 6-phosphate | cytosol | - | - | -
UDPglucose:NAD+ oxidoreductase | H2O + 2 NAD+ + UDPglucose -> 2 NADH + 3 H+ + UDPglucuronate | cytosol | - | - | -
UDP-glucuronate + NAD+ >=< UDP-L-Ara4O + CO2 + NADH + H+ | NAD+ + UDPglucuronate -> NADH + CO2 + H+ + UDP-L-Ara4O | cytosol | - | - | -
Hydrogen-sulfide:NADP+ oxidoreductase | 3 H2O + 3 NADP+ + Hydrogen sulfide <-> 3 NADPH + 5 H+ + Sulfite | cytosol | - | - | -
L-Homoserine:NAD+ oxidoreductase | NAD+ + L-Homoserine <-> NADH + H+ + L-Aspartate 4-semialdehyde | cytosol | - | - | -
alpha-D-Glucose 1-epimerase | alpha-D-Glucose <-> beta-D-Glucose | cytosol | - | - | -
beta-D-Glucose:NAD+ 1-oxoreductase | NAD+ + beta-D-Glucose <-> NADH + H+ + D-Glucono-1,5-lactone | cytosol | - | - | -
beta-D-Glucose:NADP+ 1-oxoreductase | NADP+ + beta-D-Glucose <-> NADPH + H+ + D-Glucono-1,5-lactone | cytosol | - | - | -
ATP: beta-D-glucose 6-phosphotransferase | ATP + H+ + beta-D-Glucose -> ADP + beta-D-Glucose 6-phosphate | cytosol | - | - | -
2'-Deoxyadenosine 5'-monophosphate phosphohydrolase | H2O + dAMP <-> Orthophosphate + Deoxyadenosine | cytosol | - | - | -
Deoxyadenosine aminohydrolase | H2O + Deoxyadenosine -> NH3 + Deoxyinosine | cytosol | - | - | -
(S)-3-Hydroxy-3-methylglutaryl-CoA hydro-lyase | (S)-3-Hydroxy-3-methylglutaryl-CoA <-> H2O + 3-Methylglutaconyl-CoA | cytosol | - | - | -
ATP:CMP phosphotransferase | ATP + CMP <-> ADP + CDP | cytosol | - | - | -
RNDR3 | CDP + Reduced thioredoxin -> H2O + dCDP + Oxidized thioredoxin | cytosol | - | - | -
ATP:nucleoside-diphosphate phosphatransferase | ATP + dCDP <-> ADP + dCTP | cytosol | - | - | -
dCTP aminohydrolase | H2O + dCTP -> NH3 + dUTP | cytosol | - | - | -
ATP:nucleoside-diphosphate phosphatransferase | ATP + dUDP <-> ADP + dUTP | cytosol | - | - | -
dUTP nucleotidohydrolase | H2O + dUTP -> Diphosphate + H+ + dUMP | cytosol | - | - | -
ATP:dTMP phosphotransferase | ATP + dUMP <-> ADP + dUDP | cytosol | - | - | -
dUMP + H2O >=< Deoxyuridine + Orthophosphate | H2O + dUMP -> Orthophosphate + Deoxyuridine | cytosol | - | - | -
Deoxyuridine:orthophosphate deoxy-D-ribosyltransferase | Orthophosphate + Deoxyuridine -> Uracil + Deoxy-ribose 1-phosphate | cytosol | - | - | -
TRDR | NADPH + H+ + Oxidized thioredoxin -> NADP+ + Reduced thioredoxin | cytosol | - | - | -
RNDR1 | ADP + Reduced thioredoxin -> H2O + dADP + Oxidized thioredoxin | cytosol | - | - | -
ATP:AMP phosphotransferase | ATP + dAMP <-> ADP + dADP | cytosol | - | - | -
phosphoadenylyl-sulfate reductase (thioredoxin) | 3'-Phosphoadenylyl sulfate + Reduced thioredoxin -> Adenosine 3',5'-bisphosphate + 2 H+ + Sulfite + Oxidized thioredoxin | cytosol | - | - | -
Adenosine 3',5'-bisphosphate 3'(2')-phosphohydrolase | H2O + Adenosine 3',5'-bisphosphate -> Orthophosphate + AMP | cytosol | - | - | -
RNDR4 | UDP + Reduced thioredoxin -> H2O + dUDP + Oxidized thioredoxin | cytosol | - | - | -
RNDR2 | GDP + Reduced thioredoxin -> H2O + dGDP + Oxidized thioredoxin | cytosol | - | - | -
ATP:(d)GMP phosphotransferase | ATP + dGMP <-> ADP + dGDP | cytosol | - | - | -
3-Isopropylmalate:NAD+ oxidoreductase | NAD+ + 3-Isopropylmalate <-> NADH + H+ + (2S)-2-Isopropyl-3-oxosuccinate | cytosol | - | - | -
4-Methyl-2-oxopentanoate + CO2 >=<3-Carboxy-4-methyl-2-oxopentanoate (R) | H+ + (2S)-2-Isopropyl-3-oxosuccinate -> CO2 + 4-Methyl-2-oxopentanoate | cytosol | - | - | -
(R)-2,3-Dihydroxy-3-methylbutanoate:NADP+ oxidoreductase(isomerizing) | NADP+ + (R)-2,3-Dihydroxy-3-methylbutanoate <-> NADPH + (R)-3-Hydroxy-3-methyl-2-oxobutanoate | cytosol | - | - | -
(S)-2-Acetolactate methylmutase | H+ + (S)-2-Acetolactate <-> (R)-3-Hydroxy-3-methyl-2-oxobutanoate | cytosol | - | - | -
L-Glutamate 5-semialdehyde >=< (S)-1-Pyrroline-5-carboxylate + H2O | L-Glutamate 5-semialdehyde <-> H2O + H+ + (S)-1-Pyrroline-5-carboxylate | cytosol | - | - | -
L-Proline:NADP+ 5-oxidoreductase | NADP+ + L-Proline <-> NADPH + 2 H+ + (S)-1-Pyrroline-5-carboxylate | cytosol | - | - | -
L-1-Pyrroline-5-carboxylate:NAD+ oxidoreductase | 2 H2O + NADP+ + (S)-1-Pyrroline-5-carboxylate -> NADPH + L-Glutamate + H+ | cytosol | - | - | -
L-1-Pyrroline-5-carboxylate:NAD+ oxidoreductase | 2 H2O + NAD+ + (S)-1-Pyrroline-5-carboxylate -> NADH + L-Glutamate + H+ | cytosol | - | - | -
Isocitrate hydro-lyase | 3 H+ + Isocitrate <-> H2O + cis-Aconitate | cytosol | - | - | -
Citrate hydro-lyase | 3 H+ + Citrate <-> H2O + cis-Aconitate | cytosol | - | - | -
Phenethylamine:oxygen oxidoreductase (deaminating)(copper-containing) | H2O + Oxygen + Phenethylamine <-> NH3 + H2O2 + H+ + Phenylacetaldehyde | cytosol | - | - | -
Phenylacetaldehyde:NAD+ oxidoreductase | H2O + NAD+ + Phenylacetaldehyde -> NADH + 2 H+ + Phenylacetic acid | cytosol | - | - | -
Phenylacetate:CoA ligase | ATP + CoA + Phenylacetic acid -> Diphosphate + AMP + Phenylacetyl-CoA | cytosol | - | - | -
Carbonic acid hydro-lyase | Carbonic acid <-> H2O + CO2 | cytosol | - | - | -
D-Glucarate hydro-lyase | D-Glucarate <-> H2O + 5-Dehydro-4-deoxy-D-glucarate | cytosol | - | - | -
ATP:nucleoside-diphosphate phosphatransferase | ATP + GDP <-> ADP + GTP | cytosol | - | - | -
Cobalt-precorrin 6 + NADPH + H+ >=< Cobalt-dihydro-precorrin 6 +NADP+ | NADPH + H+ + Cobalt-precorrin 6 <-> NADP+ + Cobalt-dihydro-precorrin 6 | cytosol | - | - | -
(S)-3-Hydroxybutanoyl-CoA 3-epimerase | (S)-3-Hydroxybutanoyl-CoA <-> (R)-3-Hydroxybutanoyl-CoA | cytosol | - | - | -
succinate dehyrdogenase | FADH2 + Ubiquinone-8 <-> FAD + Ubiquinol-8 | cytosol | - | - | -
3-Hydroxyisopentyl-CoA hydro-lyase | 3-Hydroxyisovaleryl-CoA <-> H2O + 3-Methylcrotonyl-CoA | cytosol | - | - | -
Methylcrotonoyl-CoA carboxylase | ATP + HCO3- + 3-Methylcrotonyl-CoA -> ADP + Orthophosphate + H+ + 3-Methylglutaconyl-CoA | cytosol | - | - | -
Glutaryl-CoA:dihydrolipoamide S-succinyltransferase | H+ + Glutaryl-CoA + Dihydrolipoamide <-> CoA + S-Glutaryldihydrolipoamide | cytosol | - | - | -
D-Mannose 6-phosphate 1,6-phosphomutase | D-Mannose 6-phosphate <-> D-Mannose 1-phosphate | cytosol | - | - | -
GDP:D-mannose-1-phosphate guanylyltransferase | GDP + H+ + D-Mannose 1-phosphate -> Orthophosphate + GDPmannose | cytosol | - | - | -
GDPmannose 4,6-hydro-lyase | GDPmannose -> H2O + GDP-4-dehydro-6-deoxy-D-mannose | cytosol | - | - | -
Propanoate:CoA ligase (AMP-forming) | ATP + 2 H+ + Propanoate <-> Diphosphate + Propinol adenylate | cytosol | - | - | -
Propinol adenylate:CoA ligase (AMP-forming) | CoA + Propinol adenylate <-> AMP + 2 H+ + Propanoyl-CoA | cytosol | - | - | -
Propanoyl-CoA + Orthophosphate >=< Propanoyl phosphate + CoA | Orthophosphate + Propanoyl-CoA <-> CoA + Propanoyl phosphate | cytosol | - | - | -
ATP:acetate phosphotransferase | ATP + Propanoate <-> ADP + Propanoyl phosphate | cytosol | - | - | -
Propanoyl-CoA:carbon-dioxide ligase (ADP-forming) | ATP + Propanoyl-CoA + HCO3- -> ADP + Orthophosphate + H+ + (S)-2-Methyl-3-oxopropanoyl-CoA | cytosol | - | - | -
Propanoyl-CoA:(acceptor) 2,3-oxidoreductase | FAD + 4 H+ + Propanoyl-CoA -> Propenoyl-CoA + FADH2 | cytosol | - | - | -
D-Glycerate:NADP+ 2-oxidoreductase | NAD+ + D-Glycerate <-> NADH + H+ + Hydroxypyruvate | cytosol | - | - | -
Hydroxypyruvate ketol-isomerase | Hydroxypyruvate -> 2-Hydroxy-3-oxopropanoate | cytosol | - | - | -
(R,R)-Butane-2,3-diol:NAD+ oxidoreductase | NAD+ + (R,R)-Butane-2,3-diol <-> NADH + H+ + (R)-Acetoin | cytosol | - | - | -
2-Phospho-D-glycerate 2,3-phosphomutase | 2-Phospho-D-glycerate <-> 3-Phospho-D-glycerate | cytosol | - | - | -
3-Phospho-D-glycerate:NAD+ 2-oxidoreductase | NAD+ + 3-Phospho-D-glycerate -> NADH + H+ + 3-Phosphonooxypyruvate | cytosol | - | - | -
ATP:AMP phosphotransferase | ATP + AMP <-> 2 ADP | cytosol | - | - | -
HCO3 equilibration reaction | H2O + CO2 <-> H+ + HCO3- | cytosol | - | - | -
Cyanate C-N-lyase | H+ + HCO3- + Cyanate <-> CO2 + Carbamate | cytosol | - | - | -
Isocitrate:NADP+ oxidoreductase (decarboxylating) | NADP+ + 2 H+ + Isocitrate <-> NADPH + Oxalosuccinate | cytosol | - | - | -
Cobalt-precorrin 8 >=< Cobyrinate | Cobalt-precorrin 8 <-> Cobyrinate | cytosol | - | - | -
Pyridoxamine:oxygen oxidoreductase (deaminating) | H2O + Oxygen + Pyridoxamine <-> NH3 + H2O2 + H+ + Pyridoxal | cytosol | - | - | -
ATP:pyridoxal 5'-phosphotransferase | ATP + Pyridoxal -> ADP + Pyridoxal phosphate + H+ | cytosol | - | - | -
2-Oxohept-3-enedioate >=< 2-Hydroxyhepta-2,4-dienedioate | 2-Oxohept-3-enedioate <-> 2-Hydroxyhepta-2,4-dienedioate | cytosol | - | - | -
2-Deoxy-D-ribose 5-phosphate + ADP >=< Deoxyribose + ATP | ADP + H+ + 2-Deoxy-D-ribose 5-phosphate <-> ATP + Deoxyribose | cytosol | - | - | -
Propanoate:CoA ligase (AMP-forming) | ATP + CoA + Propanoate -> Diphosphate + AMP + Propanoyl-CoA | cytosol | - | - | -
ATP:D-fructose-6-phosphate 1-phosphotransferase | ATP + 3 H+ + beta-D-Fructose 6-phosphate -> ADP + beta-D-Fructose 1,6-bisphosphate | cytosol | - | - | -
Allantoate amidinohydrolase | H2O + Allantoate -> Urea + (-)-Ureidoglycolate | cytosol | - | - | -
Ureidoglycolate amidohydrolase (decarboxylating) | H2O + (-)-Ureidoglycolate -> CO2 + 2 NH3 + Glyoxylate | cytosol | - | - | -
Glyoxylate carboxy-lyase (dimerizing) | 2 Glyoxylate + H+ -> CO2 + 2-Hydroxy-3-oxopropanoate | cytosol | - | - | -
Superoxide:superoxide oxidoreductase | 2 H+ + 2 O2.- -> Oxygen + H2O2 | cytosol | - | - | -
Catechol:oxygen 1,2-oxidoreductase(decyclizing) | Oxygen + Catechol -> cis,cis-Muconate | cytosol | - | - | -
Precorrin-6Y:NADP+ oxidoreductase (R) | NADPH + H+ + Precorrin 6X -> NADP+ + Precorrin 6Y | cytosol | - | - | -
ATP:shikimate 3-phosphotransferase | ATP + Shikimate -> ADP + H+ + Shikimate 3-phosphate | cytosol | - | - | -
L-LACD2 | L-Lactate + Ubiquinone-8 -> Pyruvate + Ubiquinol-8 | cytosol | - | - | -
ATP:pyridoxal 5'-phosphotransferase | ATP + Pyridoxamine -> ADP + H+ + Pyridoxamine phosphate | cytosol | - | - | -
Pyridoxamine-5'-phosphate:oxygen oxidoreductase (deaminating) | H2O + Oxygen + Pyridoxamine phosphate -> NH3 + Pyridoxal phosphate + H2O2 + H+ | cytosol | - | - | -
4-Hydroxy-L-proline:NAD+ 5-oxidoreductase | NAD+ + 4-Hydroxy-L-proline -> NADH + H+ + L-1-Pyrroline-3-hydroxy-5-carboxylate | cytosol | - | - | -
L-1-Pyrroline-3-hydroxy-5-carboxylate:NAD+ oxidoreductase | 2 H2O + NAD+ + L-1-Pyrroline-3-hydroxy-5-carboxylate -> NADH + H+ + L-erythro-4-Hydroxyglutamate | cytosol | - | - | -
4-Hydroxyphenylacetate,NADH:oxygen oxidoreductase (3-hydroxylating) | NADH + Oxygen + 4-Hydroxyphenylacetate -> H2O + NAD+ + 3,4-Dihydroxyphenylacetate | cytosol | - | - | -
3,4-Dihydroxyphenylacetate:oxygen 2,3-oxidoreductase (decyclizing) | Oxygen + 3,4-Dihydroxyphenylacetate <-> 2 H+ + 2-Hydroxy-5-carboxymethylmuconate semialdehyde | cytosol | - | - | -
5-Carboxymethyl-2-hydroxymuconic-semialdehyde:NAD+ oxidoreductase | H2O + NAD+ + 2-Hydroxy-5-carboxymethylmuconate semialdehyde <-> NADH + H+ + 5-Carboxymethyl-2-hydroxymuconate | cytosol | - | - | -
5-Carboxymethyl-2-hydroxymuconatedelta2,delta4-2-oxo,delta3-isomerase | 5-Carboxymethyl-2-hydroxymuconate -> 5-Carboxy-2-oxohept-3-enedioate | cytosol | - | - | -
5-Oxopent-3-ene-1,2,5-tricarboxylate carboxy-lyase | 5-Carboxy-2-oxohept-3-enedioate -> CO2 + 2-Hydroxyhepta-2,4-dienedioate | cytosol | - | - | -
5-Oxoproline amidohydrolase (ATP-hydrolysing) | 2 H2O + ATP + 5-Oxoproline -> ADP + Orthophosphate + L-Glutamate | cytosol | - | - | -
Isocitrate glyoxylate-lyase | Isocitrate -> Succinate + Glyoxylate | cytosol | - | - | -
ATP maintenance requirement | H2O + ATP -> ADP + Orthophosphate + H+ | cytosol | - | - | -
IMP:NAD+ oxidoreductase | H2O + NAD+ + IMP -> NADH + H+ + Xanthosine 5'-phosphate | cytosol | - | - | -
Xanthosine 5'-phosphate phosphohydrolase | H2O + Xanthosine 5'-phosphate -> Orthophosphate + Xanthosine | cytosol | - | - | -
Xanthosine ribohydrolase | H2O + Xanthosine -> D-Ribose + Xanthine | cytosol | - | - | -
Xanthosine-5'-phosphate:ammonia ligase (AMP-forming) | ATP + NH3 + Xanthosine 5'-phosphate -> Diphosphate + AMP + H+ + GMP | cytosol | - | - | -
(S)-Mevalonate:NAD+ oxidoreductase (CoA-acetylating) (R) | 2 NADH + (S)-3-Hydroxy-3-methylglutaryl-CoA -> 2 NAD+ + CoA + (S)-Mevalonate | cytosol | - | - | -
L-Valine:NADP+ oxidoreductase (deaminating) | H2O + NADP+ + L-Valine -> NADPH + NH3 + 3-Methyl-2-oxobutanoate | cytosol | - | - | -
D-4-Hydroxy-2-oxoglutarate glyoxylate-lyase | D-4-Hydroxy-2-oxoglutarate -> Pyruvate + Glyoxylate + 2 H+ | cytosol | - | - | -
Pyrophosphate phosphohydrolase | H2O + Diphosphate -> 2 Orthophosphate + H+ | cytosol | - | - | -
2-Phosphoglycolate phosphohydrolase | H2O + 2-Phosphoglycolate -> Orthophosphate + Glycolate | cytosol | - | - | -
Glycolaldehyde:NAD+ oxidoreductase | H2O + NAD+ + Glycolaldehyde <-> NADH + 2 H+ + Glycolate | cytosol | - | - | -
(S)-2-Hydroxy-acid:oxygen 2-oxidoreductase | Oxygen + Glycolate -> H2O2 + Glyoxylate | cytosol | - | - | -
NH4+-NH3 equilibration | NH4+ -> NH3 + H+ | cytosol | - | - | -
Sedoheptulose 7-phosphate >=< D-Glycero-D-manno-heptose 7-phosphate | Sedoheptulose 7-phosphate -> D-Glycero-D-manno-heptose 7-phosphate | cytosol | - | - | -
ATP + D-Glycero-D-manno-heptose 7-phosphate >=< ADP +D-Glycero-D-manno-heptose 1,7-bisphosphate | ATP + D-Glycero-D-manno-heptose 7-phosphate -> ADP + H+ + D-Glycero-D-manno-heptose 1,7-bisphosphate | cytosol | - | - | -
D-Glycero-D-manno-heptose 1,7-bisphosphate + H2O >=<D-Glycero-D-manno-heptose 1-phosphate + Orthophosphate | H2O + D-Glycero-D-manno-heptose 1,7-bisphosphate -> Orthophosphate + D-Glycero-D-manno-heptose 1-phosphate | cytosol | - | - | -
ATP + D-Glycero-D-manno-heptose 1-phosphate >=< Pyrophosphate +ADP-D-glycero-D-manno-heptose | ATP + H+ + D-Glycero-D-manno-heptose 1-phosphate -> Diphosphate + ADP-D-glycero-D-manno-heptose | cytosol | - | - | -
ADP-D-glycero-D-manno-heptose 6-epimerase | ADP-D-glycero-D-manno-heptose -> ADP-L-glycero-D-manno-heptose | cytosol | - | - | -
2,3-Dihydroxy-3-methylbutanoate:NADP+ oxidoreductase (isomerizing) | NADPH + H+ + 2-Acetolactate -> NADP+ + 2,3-Dihydroxy-3-methylbutanoate | cytosol | - | - | -
ATP:2-dehydro-3-deoxy-D-gluconate 6-phosphotransferase | ATP + 2-Dehydro-3-deoxy-D-gluconate -> ADP + H+ + 2-Dehydro-3-deoxy-6-phospho-D-gluconate | cytosol | - | - | -
4-Guanidinobutanamide amidohydrolase | H2O + 4-Guanidinobutanamide -> NH3 + 4-Guanidinobutanoate | cytosol | - | - | -
GTP 7,8-8,9-dihydrolase | H2O + GTP + 4 H+ -> Formamidopyrimidine nucleoside triphosphate | cytosol | - | - | -
Formamidopyrimidine nucleoside triphosphate 7,8-8,9-dihydrolase | H2O + Formamidopyrimidine nucleoside triphosphate -> Formate + H+ + 2,5-Diaminopyrimidine nucleoside triphosphate | cytosol | - | - | -
GTP 7,8-8,9-dihydrolase | 2,5-Diaminopyrimidine nucleoside triphosphate -> 2,5-Diamino-6-(5'-triphosphoryl-3',4'-trihydroxy-2'-oxopentyl)-amino-4-oxopyrimidine | cytosol | - | - | -
2-Amino-4-hydroxy-6-(erythro-1,2,3-trihydroxypropyl)dihydropteridine triphosphate 7,8-8,9-dihydrolase (R) | 2,5-Diamino-6-(5'-triphosphoryl-3',4'-trihydroxy-2'-oxopentyl)-amino-4-oxopyrimidine -> H2O + 3 H+ + 2-Amino-4-hydroxy-6-(erythro-1,2,3-trihydroxypropyl)dihydropteridine triphosphate | cytosol | - | - | -
2-Amino-4-hydroxy-6-(erythro-1,2,3-trihydroxypropyl)dihydropteridine triphosphate + H2O >=<Dihydroneopterin phosphate + Pyrophosphate | 3 H2O + 2-Amino-4-hydroxy-6-(erythro-1,2,3-trihydroxypropyl)dihydropteridine triphosphate -> 3 Orthophosphate + H+ + Dihydroneopterin phosphate | cytosol | - | - | -
Dihydroneopterin phosphate +H2O -< 2-Amino-4-hydroxy-6-(D-erythro-1,2,3-trihydroxypropyl)-7,8-dihydropteridine + Orthophosphate | H2O + Dihydroneopterin phosphate -> Orthophosphate + 2-Amino-4-hydroxy-6-(D-erythro-1,2,3-trihydroxypropyl)-7,8-dihydropteridine | cytosol | - | - | -
2-Amino-4-hydroxy-6-(D-erythro-1,2,3-trihydroxypropyl)-7,8-dihydropteridine glycolaldehyde-lyase | 2-Amino-4-hydroxy-6-(D-erythro-1,2,3-trihydroxypropyl)-7,8-dihydropteridine -> H+ + Glycolaldehyde + 2-Amino-4-hydroxy-6-hydroxymethyl-7,8-dihydropteridine | cytosol | - | - | -
ATP:2-amino-4-hydroxy-6-hydroxymethyl-7,8-dihydropteridine6'-pyrophosphotransferase | ATP + 2-Amino-4-hydroxy-6-hydroxymethyl-7,8-dihydropteridine -> AMP + H+ + 2-Amino-7,8-dihydro-4-hydroxy-6-(diphosphooxymethyl)pteridine | cytosol | - | - | -
ATP:pantothenate 4'-phosphotransferase | ATP + N-((R)-Pantothenoyl)-L-cysteine -> ADP + 2 H+ + (R)-4'-Phosphopantothenoyl-L-cysteine | cytosol | - | - | -
NADH5 | NADH + H+ + Ubiquinone-8 -> NAD+ + Ubiquinol-8 | cytosol | - | - | -
Phosphoribosyl-ATP pyrophosphohydrolase | H2O + 3 H+ + Phosphoribosyl-ATP -> Diphosphate + Phosphoribosyl-AMP | cytosol | - | - | -
Phosphoribosyl-AMP 1,6-hydrolase | H2O + Phosphoribosyl-AMP -> 4 H+ + 5-(5-Phospho-D-ribosylaminoformimino)-1-(5-phosphoribosyl)-imidazole-4-carboxamide | cytosol | - | - | -
N-(5'-Phospho-D-ribosylformimino)-5-amino-1-(5''-phospho-D-ribosyl)-4-imidazolecarboxamide ketol-isomerase | 5-(5-Phospho-D-ribosylaminoformimino)-1-(5-phosphoribosyl)-imidazole-4-carboxamide <-> N-(5'-Phospho-D-1'-ribulosylformimino)-5-amino-1-(5''-phospho-D-ribosyl)-4-imidazolecarboxamide | cytosol | - | - | -
NAD transhydrogenase | NAD+ + NADPH -> NADH + NADP+ | cytosol | - | - | -
FMNH2:NADP+ oxidoreductase | NADP+ + Reduced FMN -> NADPH + FMN + H+ | cytosol | - | - | -
N-Succinyl-LL-2,6-diaminoheptanedioate amidohydrolase | H2O + N-Succinyl-LL-2,6-diaminoheptanedioate -> Succinate + LL-2,6-Diaminoheptanedioate | cytosol | - | - | -
LL-2,6-Diaminoheptanedioate 2-epimerase | LL-2,6-Diaminoheptanedioate <-> meso-2,6-Diaminoheptanedioate | cytosol | - | - | -
meso-2,6-Diaminoheptanedioate carboxy-lyase | H+ + meso-2,6-Diaminoheptanedioate -> CO2 + L-Lysine | cytosol | - | - | -
N-Formyl-L-kynurenine amidohydrolase | H2O + L-Formylkynurenine -> Formate + H+ + L-Kynurenine | cytosol | - | - | -
3-Hydroxypropionyl-CoA hydro-lyase | 3-Hydroxypropionyl-CoA -> H2O + Propenoyl-CoA | cytosol | - | - | -
S-(2-Hydroxyacyl)glutathione hydrolase | H2O + (R)-S-Lactoylglutathione -> Glutathione + H+ + (R)-Lactate | cytosol | - | - | -
LDH_D2 | (R)-Lactate + Ubiquinone-8 -> Pyruvate + Ubiquinol-8 | cytosol | - | - | -
N2-Acetyl-L-ornithine amidohydrolase | H2O + N2-Acetyl-L-ornithine -> Acetate + L-Ornithine | cytosol | - | - | -
L-Ornithine carboxy-lyase | L-Ornithine -> CO2 + Putrescine | cytosol | - | - | -
L-Ornithine ammonia-lyase(cyclizing) | L-Ornithine -> NH3 + H+ + L-Proline | cytosol | - | - | -
3-Hydroxy-L-kynurenine hydrolase | H2O + 3-Hydroxy-L-kynurenine -> L-Alanine + 3-Hydroxyanthranilate | cytosol | - | - | -
3-Hydroxyanthranilate:oxygen 3,4-oxidoreductase (decyclizing) | Oxygen + 3-Hydroxyanthranilate -> 2-Amino-3-carboxymuconate semialdehyde | cytosol | - | - | -
2-Amino-3-carboxymuconate semialdehyde carboxy-lyase | 2-Amino-3-carboxymuconate semialdehyde -> CO2 + 2-Aminomuconate semialdehyde | cytosol | - | - | -
2-Aminomuconate semialdehyde:NAD+ 6-oxidoreductase | H2O + NAD+ + 2-Aminomuconate semialdehyde -> NADH + H+ + 2-Aminomuconate | cytosol | - | - | -
2-Aminomuconate + H2O >=< (Z)-5-Oxohex-2-enedioate + NH3 | H2O + 2-Aminomuconate -> NH3 + (Z)-5-Oxohex-2-enedioate | cytosol | - | - | -
4-Oxalocrotonate carboxy-lyase | (Z)-5-Oxohex-2-enedioate -> CO2 + 2-Hydroxy-2,4-pentadienoate | cytosol | - | - | -
2-Hydroxy-2,4-pentadienoate + H2O >=< 4-Hydroxy-2-oxopentanoate | H2O + 2-Hydroxy-2,4-pentadienoate -> 4-Hydroxy-2-oxopentanoate | cytosol | - | - | -
ATP:nicotinamide-nucleotide adenylyltransferase | ATP + H+ + Nicotinamide D-ribonucleotide -> NAD+ + Diphosphate | cytosol | - | - | -
N-Ribosylnicotinamide ribohydrolase | H2O + N-Ribosylnicotinamide -> H+ + D-Ribose + Nicotinamide | cytosol | - | - | -
Nicotinamide amidohydrolase | H2O + Nicotinamide -> NH3 + Nicotinate | cytosol | - | - | -
ATP:cobinamide Cobeta-adenosyltransferase | ATP + Cobinamide -> Triphosphate + Adenosyl cobinamide | cytosol | - | - | -
Adenosyl cobinamide + ATP >=< Adenosyl cobinamide phosphate + ADP | ATP + Adenosyl cobinamide -> ADP + H+ + Adenosyl cobinamide phosphate | cytosol | - | - | -
N-Acetyl-D-glucosamine-6-phosphate amidohydrolase | H2O + N-Acetyl-D-glucosamine 6-phosphate -> Acetate + D-Glucosamine 6-phosphate | cytosol | - | - | -
2'-Deoxyguanosine 5'-monophosphate phosphohydrolase | H2O + dGMP -> Orthophosphate + Deoxyguanosine | cytosol | - | - | -
hydroxymethylglutaryl-CoA lyase | (S)-3-Hydroxy-3-methylglutaryl-CoA -> Acetyl-CoA + 5 H+ + Acetoacetate | cytosol | - | - | -
Kievitone-hydrate hydro-lyase | Kievitone hydrate -> H2O + Kievitone | cytosol | - | - | -
GTP cyclohydrolase II (25drapp) | 3 H2O + GTP -> Diphosphate + Formate + 2 H+ + 2,5-Diamino-6-hydroxy-4-(5'-phosphoribosylamino)-pyrimidine | cytosol | - | - | -
DHPPDA2 | H2O + H+ + 2,5-Diamino-6-hydroxy-4-(5'-phosphoribosylamino)-pyrimidine -> 5-Amino-6-(5'-phosphoribosylamino)uracil + NH4+ | cytosol | - | - | -
5-Amino-6-(5-phosphoribitylamino)uracil:NADP+ 1'-oxidoreductase (R) | NADPH + H+ + 5-Amino-6-(5'-phosphoribosylamino)uracil -> NADP+ + 5-Amino-6-(5'-phosphoribitylamino)uracil | cytosol | - | - | -
PMDPHT | H2O + 5-Amino-6-(5'-phosphoribitylamino)uracil -> Orthophosphate + 4-(1-D-Ribitylamino)-5-amino-2,6-dihydroxypyrimidine | cytosol | - | - | -
ATP:thiamine phosphotransferase | ATP + Thiamin -> ADP + H+ + Thiamin monophosphate | cytosol | - | - | -
L-O-Phosphoserine phosphohydrolase | H2O + O-Phospho-L-serine -> Orthophosphate + L-Serine | cytosol | - | - | -
malonate decarboxylase | H+ + Malonate -> CO2 + Acetate | cytosol | - | - | -
quinone oxidoreductase | NADPH + Ubiquinone-8 -> NADP+ + semiquinone-8 | cytosol | - | - | -
FMNH2:NAD+ oxidoreductase | NAD+ + Reduced FMN -> NADH + FMN + H+ | cytosol | - | - | -
2-oxoglutarate dehydrogenase, lipoamidedehydrogenase compone | NAD+ + Dihydrolipoamide -> NADH + H+ + Lipoamide | cytosol | - | - | -
2-Oxoadipate:lipoamde 2-oxidoreductase(decarboxylating andacceptor-succinylating) | Lipoamide + 2-Oxoadipate -> CO2 + S-Glutaryldihydrolipoamide | cytosol | - | - | -
Inosine 5'-monophosphate phosphohydrolase | H2O + IMP -> Orthophosphate + Inosine | cytosol | - | - | -
L-Cystathionine L-homocysteine-lyase (deaminating) | H2O + L-Cystathionine -> Pyruvate + L-Homocysteine + NH4+ | cytosol | - | - | -
fructose-1-phosphate kinase | ATP + D-Fructose 1-phosphate -> ADP + H+ + D-Fructose 1,6-bisphosphate | cytosol | - | - | -
ATP:2,3-dihydroxybenzoate adenylyltransferase | ATP + 2,3-Dihydroxybenzoate -> Diphosphate + (2,3-Dihydroxybenzoyl)adenylate | cytosol | - | - | -
Cytidine aminohydrolase | H2O + Cytidine -> NH3 + Uridine | cytosol | - | - | -
ATP:4-amino-5-hydroxymethyl-2-methylpyrimidine 5-phosphotransferase | ATP + 4-Amino-5-hydroxymethyl-2-methylpyrimidine -> ADP + H+ + 4-Amino-2-methyl-5-phosphomethylpyrimidine | cytosol | - | - | -
ATP:4-amino-2-methyl-5-phosphomethylpyrimidine phosphotransferase | ATP + 4-Amino-2-methyl-5-phosphomethylpyrimidine -> ADP + 2-Methyl-4-amino-5-hydroxymethylpyrimidine diphosphate | cytosol | - | - | -
2-Methyl-4-amino-5-hydroxymethylpyrimidine-diphosphate:4-methyl-5-(2-phosphoethyl)-thiazole2-methyl-4-aminopyridine-5-methenyltransferase | H+ + 4-Methyl-5-(2-phosphoethyl)-thiazole + 2-Methyl-4-amino-5-hydroxymethylpyrimidine diphosphate -> Diphosphate + Thiamin monophosphate | cytosol | - | - | -
ATP:NAD+ 2'-phosphotransferase | ATP + NAD+ -> NADP+ + ADP + H+ | cytosol | - | - | -
ATP:L-homoserine O-phosphotransferase | ATP + L-Homoserine -> ADP + H+ + O-Phospho-L-homoserine | cytosol | - | - | -
O-Phospho-L-homoserine phospho-lyase (adding water) | H2O + O-Phospho-L-homoserine -> Orthophosphate + L-Threonine | cytosol | - | - | -
L-Threonine:NAD+ oxidoreductase | NAD+ + L-Threonine -> NADH + H+ + L-2-Amino-3-oxobutanoate | cytosol | - | - | -
L-threonine ammonia-lyase | L-Threonine -> NH3 + H+ + 2-Oxobutanoate | cytosol | - | - | -
2-Oxobutanoate + Orthophosphate + Oxygen --< Propanoyl phosphate +CO2 + H2O | Oxygen + Orthophosphate + 2-Oxobutanoate -> H2O + CO2 + Propanoyl phosphate | cytosol | - | - | -
N-(5-Phospho-beta-D-ribosyl)anthranilate ketol-isomerase | N-(5-Phospho-D-ribosyl)anthranilate -> 1-(2-Carboxyphenylamino)-1'-deoxy-D-ribulose 5'-phosphate | cytosol | - | - | -
1-(2-Carboxyphenylamino)-1-deoxy-D-ribulose-5-phosphatecarboxy-lyase(cyclizing) | H+ + 1-(2-Carboxyphenylamino)-1'-deoxy-D-ribulose 5'-phosphate -> H2O + CO2 + Indoleglycerol phosphate | cytosol | - | - | -
2-Oxo-2,5-dihydrofuran-5-acetate delta3-delat2-isomerase | 2,5-Dihydro-5-oxofuran-2-acetate -> 2-Oxo-2,3-dihydrofuran-5-acetate | cytosol | - | - | -
4-Carboxymethylbut-3-en-4-olide enol-lactonohydrolase | H2O + 2-Oxo-2,3-dihydrofuran-5-acetate -> H+ + 3-Oxoadipate | cytosol | - | - | -
2-Methylbutanoyl-CoA + Dihydrolipoamide >=<S-(2-Methylbutanoyl)-dihydrolipoamide + CoA | Dihydrolipoamide + 2-Methylbutanoyl-CoA -> CoA + S-(2-Methylbutanoyl)-dihydrolipoamide | cytosol | - | - | -
Orotidine-5'-phosphate carboxy-lyase | H+ + Orotidine 5'-phosphate -> CO2 + UMP | cytosol | - | - | -
Cytosine aminohydrolase | H2O + Cytosine -> NH3 + Uracil | cytosol | - | - | -
ATP:D-Gluconate 6-phosphotransferase | ATP + D-Gluconic acid -> ADP + H+ + 6-Phospho-D-gluconate | cytosol | - | - | -
isovaleryl-coA dehydrogenase | FAD + 3-Methylbutanoyl-CoA -> FADH2 + 3-Methylcrotonyl-CoA | cytosol | - | - | -
Hydorogen-peroxide:hydrogen-peroxide oxidoreductase | 2 H2O2 -> 2 H2O + Oxygen | cytosol | - | - | -
Adenosine 5'-monophosphate phosphohydrolase | H2O + AMP -> Orthophosphate + Adenosine | cytosol | - | - | -
4a-hydroxytetrahydrobiopterin hydro-lyase | (6R)-6-(L-erythro-1,2-Dihydroxypropyl)-5,6,7,8-tetrahydro-4a-hydroxypterin -> H2O + (6R)-6-(L-erythro-1,2-Dihydroxypropyl)-7,8-dihydro-6H-pterin | cytosol | - | - | -
4-Amino-5-hydroxymethyl-2-methylpyrimidine >=<Aminoimidazole ribotide | 4-Amino-5-hydroxymethyl-2-methylpyrimidine -> Aminoimidazole ribotide | cytosol | - | - | -
D-Galactose:NAD+ 1-oxidoreductase | NAD+ + D-Galactose -> NADH + D-Galactono-1,4-lactone | cytosol | - | - | -
D-Galactono-1,4-lactone hydroxyacylhydrolase | H2O + D-Galactono-1,4-lactone <-> D-Galactonate | cytosol | - | - | -
D-Galactonate hydro-lyase | D-Galactonate -> H2O + 2-Dehydro-3-deoxy-D-galactonate | cytosol | - | - | -
ATP:2-dehydro-3-deoxy-galactonokinase | ATP + 2-Dehydro-3-deoxy-D-galactonate -> ADP + H+ + 2-Dehydro-3-deoxy-D-galactonate 6-phosphate | cytosol | - | - | -
2-Dehydro-3-deoxy-D-galactonate-6-phosphateD-glyceraldehyde-3-phosphate-lyase | 2-Dehydro-3-deoxy-D-galactonate 6-phosphate -> Pyruvate + D-Glyceraldehyde 3-phosphate | cytosol | - | - | -
ATP:alpha-D-glucose-1-phosphate adenyltransferase | ATP + H+ + D-Glucose 1-phosphate -> Diphosphate + ADPglucose | cytosol | - | - | -
glycogen synthase (ADPGlc) | ADPglucose -> ADP + H+ + Glycogen | cytosol | - | - | -
2-Methylpropanoyl-CoA + Dihydrolipoamide >=<S-(2-Methylpropanoyl)-dihydrolipoamide + CoA | Dihydrolipoamide + 2-Methylpropanoyl-CoA -> CoA + S-(2-Methylpropanoyl)-dihydrolipoamide | cytosol | - | - | -
(S)-Dihydroorotate:oxygen oxidoreductase | Oxygen + (S)-Dihydroorotate -> H2O2 + Orotate | cytosol | - | - | -
ATP:(R)-glycerate 3-phosphotransferase | ATP + D-Glycerate -> ADP + H+ + 3-Phospho-D-glycerate | cytosol | - | - | -
2-Methyl-3-oxopropanoate:NAD+ oxidoreductase (CoA-propanoylating) | NAD+ + CoA + 2-Methyl-3-oxopropanoate -> NADH + CO2 + Propanoyl-CoA | cytosol | - | - | -
ATP:pantothenate 4'-phosphotransferase | ATP + Pantetheine -> ADP + H+ + Pantetheine 4'-phosphate | cytosol | - | - | -
AMP phosphoribohydrolase | H2O + AMP -> D-Ribose 5-phosphate + Adenine | cytosol | - | - | -
(R)-2,3-Dihydroxy-3-methylbutanoate hydro-lyase | (R)-2,3-Dihydroxy-3-methylbutanoate -> H2O + 3-Methyl-2-oxobutanoate | cytosol | - | - | -
Propanoyl-CoA:acetyl-CoA C-acyltransferase (R) | CoA + 2-Methylacetoacetyl-CoA -> Acetyl-CoA + Propanoyl-CoA | cytosol | - | - | -
2,5-Dihydro-5-oxofuran-2-acetate lyase (decyclizing) | H+ + 2,5-Dihydro-5-oxofuran-2-acetate -> cis,cis-Muconate | cytosol | - | - | -
ATP:D-glucose 6-phosphotransferase | ATP + H+ + alpha-D-Glucose -> ADP + D-Glucose 6-phosphate | cytosol | - | - | -
2-Oxohept-3-enedioate + H2O >=< 2,4-Dihydroxyhept-2-enedioate | H2O + 2-Oxohept-3-enedioate -> 2,4-Dihydroxyhept-2-enedioate | cytosol | - | - | -
Succinate semialdehyde + Pyruvate >=< 2,4-Dihydroxyhept-2-enedioate (R) | 2,4-Dihydroxyhept-2-enedioate -> Pyruvate + Succinate semialdehyde | cytosol | - | - | -
2'-Deoxycytidine 5'-monophosphate phosphohydrolase | H2O + dCMP -> Orthophosphate + Deoxycytidine | cytosol | - | - | -
Deoxycytidine aminohydrolase | H2O + Deoxycytidine -> NH3 + Deoxyuridine | cytosol | - | - | -
ATP:sulfate adenylyltransferase | ATP + Sulfate + H+ -> Diphosphate + Adenylylsulfate | cytosol | - | - | -
ATP:adenylylsulfate 3'-phosphotransferase | ATP + Adenylylsulfate -> ADP + 3'-Phosphoadenylyl sulfate + H+ | cytosol | - | - | -
ATP:GTP 3'-pyrophosphotransferase | ATP + GTP -> AMP + H+ + Guanosine 3'-diphosphate 5'-triphosphate | cytosol | - | - | -
Guanosine 3'-diphosphate 5'-triphosphate 5'-phosphohydrolase | H2O + Guanosine 3'-diphosphate 5'-triphosphate -> Orthophosphate + H+ + Guanosine 3',5'-bis(diphosphate) | cytosol | - | - | -
Guanosine-3',5'-bis(diphosphate) 3'-pyrophosphohydrolase | H2O + Guanosine 3',5'-bis(diphosphate) -> Diphosphate + GDP | cytosol | - | - | -
cytochrome-c peroxidase | H2O2 + 2 H+ + 2 Ferrocytochrome c -> 2 H2O + 2 Ferricytochrome c | cytosol | - | - | -